Steroid degradation in Salmonella paratyphi C (strain RKS4594)
Subsystem of Path2Models BMID000000141924, a genome-scale metabolic model of Salmonella paratyphi C (strain RKS4594). It holds 6 reactions.
The model assigns no subsystems; reactions are grouped by the KEGG pathway of their KEGG reaction, so a group may be only a fragment of its pathway. Arrows are two-way because the pipeline did not curate directions.

- H2O + 3-Hydroxy-5,9,17-trioxo-4,5:9,10-disecoandrosta-1(10),2-dien-4-oate <-> H(+) + 2-Hydroxy-cis-hex-2,4-dienoate + 9,17-dioxo-1,2,3,4,10,19-hexanorandrostan-5-oate in the intracellular. 4,5:9,10-diseco-3-hydroxy-5,9,17-trioxoandrosta-1(10),2-diene-4-oate hydrolase ( (2Z,4Z)-2-hydroxyhexa-2,4-dienoate-forming) (EC 3.7.1.17), no gene assigned.
- H(+) + 3-Hydroxy-5,9,17-trioxo-4,5:9,10-disecoandrosta-1(10),2-dien-4-oate <-> 3,4-dihydroxy-9,10-secoandrosta-1,3,5(10)-triene-9,17-dione + dioxygen in the intracellular. 3,4-Dihydroxy-9,10-secoandrosta-1,3,5(10)-triene-9,17-dione:oxygen 4,5-oxidoreductase (decyclizing) (EC 1.13.11.25), no gene assigned.
- H(+) + H2O + 3,4-dihydroxy-9,10-secoandrosta-1,3,5(10)-triene-9,17-dione + flavin mononucleotide <-> FMNH2 + dioxygen + 3-hydroxy-9,10-secoandrosta-1,3,5(10)-triene-9,17-dione in the intracellular. 3-hydroxy-9,10-secoandrosta-1,3,5(10)-triene-9,17-dione,FMNH2:oxygen oxidoreductase (EC 1.14.14.12), no gene assigned.
- 3-hydroxy-9,10-secoandrosta-1,3,5(10)-triene-9,17-dione <-> 9alpha-hydroxyandrosta-1,4-diene-3,17-dione in the intracellular. R09885, no gene assigned.
- H2O + 9alpha-hydroxyandrosta-1,4-diene-3,17-dione + NAD(+) <-> H(+) + NADH(2-) + androsta-1,4-diene-3,17-dione + dioxygen in the intracellular. androsta-1,4-diene-3,17-dione,NADH:oxygen oxidoreductase (9alpha-hydroxylating) (EC 1.14.13.142), no gene assigned.
- androstenedione + an oxidized electron acceptor <-> AH2 + androsta-1,4-diene-3,17-dione in the intracellular. androstenedione:acceptor Delta1-oxidoreductase (EC 1.3.99.4), no gene assigned.